Streptomyces coelicolor A3(2) (ModelSEED/ProjectNotebooks): Inositol phosphate metabolism
Organism: Streptomyces coelicolor A3(2)
6 reactions and 6 genes.
The model file names no subsystems; reactions are grouped by the subsystem or pathway that their identifiers have in BiGG, VMH, KEGG or MetaCyc, so a group may be only a fragment of its pathway.

reaction | equation | compartment | EC | gene rule | PMID
rxn00881: myo-Inositol 1-phosphate phosphahydrolase | Inositol 1-phosphate + H2O => L-Inositol + H+ + Phosphate | cytosol | 3.1.3.25 | peg_5809 | -
rxn00882: myo-Inositol 4-phosphate phosphahydrolase | H2O + Inositol 4-phosphate => L-Inositol + H+ + Phosphate | cytosol | 3.1.3.25 | peg_5809 | -
rxn02007: 2,4,6/3,5-Pentahydroxycyclohexanone hydro-lyase | 2-Inosose => H2O + DKDI | cytosol | 4.2.1.44 | peg_6917 | -
rxn12147 | H2O + DKDI => 5-Deoxy glucuronic acid + H+ | cytosol | 3.7.1.-, 3.7.1.22 | peg_2692 or peg_6910 | -
rxn12146 | 5-Deoxy glucuronic acid <=> DKH | cytosol | 5.3.1.- | peg_6911 | -
rxn01176: 5-Dehydro-2-deoxy-D-glyconate-6-phosphate | DKHP <=> Glycerone-phosphate + 3-Oxopropanoate | cytosol | 4.1.2.29 | peg_6912 | -

Genes: peg_6911, peg_2692, peg_6910, peg_5809, peg_6917, peg_6912